CBE_2026 (Harry-Pollitt/cbe_draft_gem): Purine and Pyrimidine Biosynthesis
Organism: an organism or community that the file does not name
21 reactions and 25 genes.
The model file names no subsystems; reactions are grouped by the subsystem or pathway that their identifiers have in BiGG, VMH, KEGG or MetaCyc, so a group may be only a fragment of its pathway.

1. Aspartate carbamoyltransferase, EC 2.1.3.2
   L-Aspartate + Carbamoyl phosphate → N-Carbamoyl-L-aspartate + H+ + Phosphate  (cytosol)
   Genes: LKBDOH_02142 or LKBDOH_03254
   Rhea 20015, 20013; KEGG R01397; MetaNetX MNXR96080, MNXR192558

2. Dihydroorotase, EC 3.5.2.3
   (S)-Dihydroorotate + H2O ⇌ N-Carbamoyl-L-aspartate + H+  (cytosol)
   Genes: LKBDOH_02141 or LKBDOH_03254
   Rhea 24298, 24297; KEGG R01993; MetaNetX MNXR97428

3. CTP synthase (glutamine), EC 6.3.4.2
   ATP + L-Glutamine + H2O + UTP → ADP + CTP + L-Glutamate + 2 H+ + Phosphate  (cytosol)
   Genes: LKBDOH_01294
   Rhea 26426, 26427; KEGG R00573; MetaNetX MNXR96945, MNXR190850

4. Dihydoorotic acid dehydrogenase  irreversible, EC 1.3.98.1, 1.3.99.11, 1.3.3.1
   (S)-Dihydroorotate + O2 → Hydrogen peroxide + Orotate  (cytosol)
   Genes: LKBDOH_02137 and LKBDOH_02138
   Rhea 15441, 15442; MetaNetX MNXR97426

5. Orotate phosphoribosyltransferase, EC 2.4.2.10
   Orotidine 5'-phosphate + Diphosphate ⇌ Orotate + 5-Phospho-alpha-D-ribose 1-diphosphate  (cytosol)
   Genes: LKBDOH_02135
   Rhea 10380, 10381; KEGG R01870; MetaNetX MNXR102231, MNXR188600

6. Glutamine phosphoribosyldiphosphate amidotransferase, EC 2.4.2.14
   L-Glutamine + H2O + 5-Phospho-alpha-D-ribose 1-diphosphate → L-Glutamate + Diphosphate + 5-Phospho-beta-D-ribosylamine  (cytosol)
   Genes: LKBDOH_03236
   Rhea 14907, 14908; KEGG R01072; MetaNetX MNXR188137, MNXR100287

7. Phosphoribosylglycinamide synthase, EC 6.3.4.13
   ATP + Glycine + 5-Phospho-beta-D-ribosylamine ⇌ ADP + N1-(5-Phospho-D-ribosyl)glycinamide + H+ + Phosphate  (cytosol)
   Genes: LKBDOH_03232
   Rhea 17456, 17454; KEGG R04144; MetaNetX MNXR188698, MNXR103139

8. Phosphoribosylglycinamide formyltransferase, EC 2.1.2.2
   10-Formyltetrahydrofolate + N1-(5-Phospho-D-ribosyl)glycinamide ⇌ N2-Formyl-N1-(5-phospho-D-ribosyl)glycinamide + H+ + 5,6,7,8-Tetrahydrofolate  (cytosol)
   Genes: LKBDOH_03234
   Rhea 15055, 15053; KEGG R04325; MetaNetX MNXR165700, MNXR99623

9. Phosphoribosylaminoimidazolecarboxamide formyltransferase, EC 2.1.2.3
   10-Formyltetrahydrofolate + 5-Amino-1-(5-Phospho-D-ribosyl)imidazole-4-carboxamide ⇌ 5-Formamido-1-(5-phospho-D-ribosyl)imidazole-4-carboxamide + 5,6,7,8-Tetrahydrofolate  (cytosol)
   Genes: LKBDOH_03233
   Rhea 22194, 22193; KEGG R04560; MetaNetX MNXR190625, MNXR95639

10. IMP cyclohydrolase, EC 2.1.2.3, 3.5.4.10
   H2O + IMP ⇌ 5-Formamido-1-(5-phospho-D-ribosyl)imidazole-4-carboxamide  (cytosol)
   Genes: LKBDOH_03233
   Rhea 18445, 18447; KEGG R01127; MetaNetX MNXR100783, MNXR188247

11. GAR transformylase-T, EC 6.3.1.21, 2.1.2.-
   ATP + Formate + N1-(5-Phospho-D-ribosyl)glycinamide → ADP + N2-Formyl-N1-(5-phospho-D-ribosyl)glycinamide + H+ + Phosphate  (cytosol)
   Genes: LKBDOH_03614
   Rhea 24831, 24829; KEGG R06974; MetaNetX MNXR100042, MNXR166374

12. Orotidine-5'-phosphate decarboxylase, EC 4.1.1.23
   H+ + Orotidine 5'-phosphate → CO2 + UMP  (cytosol)
   Genes: LKBDOH_02136
   Rhea 11598, 11597; KEGG R00965; MetaNetX MNXR188594, MNXR102190

13. Phosphoribosylaminoimidazolesuccinocarboxamide synthase, EC 6.3.2.6
   5-amino-1-(5-phospho-D-ribosyl)imidazole-4-carboxylate + L-Aspartate + ATP → (S)-2-[5-Amino-1-(5-phospho-D-ribosyl)imidazole-4-carboxamido]succinate + ADP + H+ + Phosphate  (cytosol)
   Genes: LKBDOH_03240
   Rhea 22631, 22628; KEGG R04591; MetaNetX MNXR192576, MNXR108987

14. Adenylosuccinate lyase, EC 4.3.2.2
   (S)-2-[5-Amino-1-(5-phospho-D-ribosyl)imidazole-4-carboxamido]succinate ⇌ 5-Amino-1-(5-Phospho-D-ribosyl)imidazole-4-carboxamide + Fumarate  (cytosol)
   Genes: LKBDOH_03241
   Rhea 23920, 23923; KEGG R04559; MetaNetX MNXR108966, MNXR189171

15. Adenylsuccinate lyase, EC 4.3.2.2
   N6-(1,2-Dicarboxyethyl)-AMP ⇌ AMP + Fumarate  (cytosol)
   Genes: LKBDOH_03241
   Rhea 16854, 16855; KEGG R01083; MetaNetX MNXR190613, MNXR95493

16. YUMP synthetase, EC 4.2.1.70
   Alpha-D-Ribose 5-phosphate + Uracil ⇌ H2O + Pseudouridine 5 phosphate  (cytosol)
   Genes: (LKBDOH_00674 and LKBDOH_02145) or (LKBDOH_02024 and LKBDOH_04253)
   Rhea 18339, 18338; KEGG R01055; MetaNetX MNXR103310, MNXR198505

17. Adenylosuccinate synthase, EC 6.3.4.4
   L-Aspartate + GTP + IMP → N6-(1,2-Dicarboxyethyl)-AMP + GDP + 2 H+ + Phosphate  (cytosol)
   Genes: LKBDOH_01630
   Rhea 15754, 15756; KEGG R01135; MetaNetX MNXR192666, MNXR95495

18. Guanylate kinase  GMPdATP, EC 2.7.4.8
   DATP + GMP ⇌ DADP + GDP  (cytosol)
   Genes: LKBDOH_02122
   MetaNetX MNXR100145, MNXR188121

19. GMP reductase, EC 1.6.6.8, 1.7.1.7
   GMP + 2 H+ + NADPH → IMP + NADP+ + Ammonium  (cytosol)
   Genes: LKBDOH_02761
   Rhea 17186, 17187; KEGG R01134; MetaNetX MNXR188145, MNXR100382

20. IMP dehydrogenase, EC 1.1.1.205
   H2O + IMP + NAD+ → H+ + NADH + Xanthosine 5'-phosphate  (cytosol)
   Genes: LKBDOH_02311 or LKBDOH_04519
   Rhea 11709, 11708; KEGG R01130; MetaNetX MNXR188253, MNXR100830

21. GMP synthase, EC 6.3.5.2
   ATP + L-Glutamine + H2O + Xanthosine 5'-phosphate → AMP + L-Glutamate + GMP + 2 H+ + Diphosphate  (cytosol)
   Genes: LKBDOH_03256
   Rhea 11681, 11683; KEGG R01231; MetaNetX MNXR188149, MNXR100384